One subsystem of AGORA2 Corynebacterium glucuronolyticum ATCC 51867, a genome-scale metabolic model of Corynebacterium glucuronolyticum ATCC 51867, version 2.01: 11 reactions and 14 genes.

- Water + (R)-S-lactoylglutathionate(1-) => Reduced glutathione + proton + D-lactate in the cytosol. Hydroxyacylglutathione Hydrolase (EC 3.1.2.6), encoded by g.2213.peg.2329. Rhea 25248; KEGG R01736; MetaNetX MNXR100353.
- L-lactate => Acetaldehyde + Formate in the cytosol. S lactate acetaldehyde lyase formate forming, encoded by g.2213.peg.1389.
- 2 Ferricytochrome c + L-lactate => 2 Ferrocytochrome C + 2 proton + Pyruvate in the cytosol. L-Lactate dehydrogenase, irreversible, encoded by g.2213.peg.1313 or g.2213.peg.568.
- Coenzyme A + Pyruvate => Acetyl-CoA + Formate in the cytosol. pyruvate formate lyase (EC 2.3.1.54), encoded by (g.2213.peg.2344 or g.2213.peg.2002) or g.2213.peg.2415. MetaNetX MNXR4175.
- Acetyl-CoA + Carboxybiotin-carboxyl-carrier protein => Holocarboxylase (biotin covalent bound to Lys residue of apoC) + Malonyl-CoA in the cytosol. Acetyl-CoA:carbon-dioxide ligase (ADP-forming) (EC 6.4.1.2), encoded by (g.2213.peg.1297 or g.2213.peg.1647 or g.2213.peg.1822) and (g.2213.peg.1647 or g.2213.peg.1297 or g.2213.peg.1822). MetaNetX MNXR48676.
- Acetyl-CoA + hydrogenphosphate <=> Acetyl phosphate + Coenzyme A in the cytosol. phosphotransacetylase (EC 2.3.1.8), encoded by g.2213.peg.418. MetaNetX MNXR4502.
- Acetate + ATP <=> Acetyl phosphate + ADP in the cytosol. acetate kinase (EC 2.7.2.1), encoded by g.2213.peg.329. MetaNetX MNXR390.
- Acetyl phosphate + Water => Acetate + proton + hydrogenphosphate in the cytosol. acylphosphatase (2) (EC 3.6.1.7), encoded by g.2213.peg.523. MetaNetX MNXR461.
- Water + Pyruvate + Ubiquinone-8 => Acetate + Carbon dioxide + Ubiquinol-8 in the cytosol. pyruvate oxidase (EC 1.2.2.2), encoded by g.2213.peg.1295. MetaNetX MNXR55841.
- L-lactate + Ubiquinone-8 => Pyruvate + Ubiquinol-8 in the cytosol. L-Lactate dehydrogenase (ubiquinone) (EC 1.1.2.3), encoded by g.2213.peg.1313 or g.2213.peg.568. MetaNetX MNXR55668.
- L-lactate + Menaquinone 8 => Menaquinol 8 + Pyruvate in the cytosol. L-Lactate dehydrogenase (menaquinone) (EC 1.1.2.3), encoded by g.2213.peg.568 or g.2213.peg.1313. MetaNetX MNXR69304.

Subsystem: Pyruvate metabolism